Citrate cycle (TCA cycle) in Candidatus Portiera aleyrodidarum BT-B-HRs
Subsystem of Path2Models BMID000000142507, a genome-scale metabolic model of Candidatus Portiera aleyrodidarum BT-B-HRs. It holds 9 reactions and 7 genes.
The model assigns no subsystems; reactions are grouped by the KEGG pathway of their KEGG reaction, so a group may be only a fragment of its pathway. Arrows are two-way because the pipeline did not curate directions.

1. pyruvate:thiamin diphosphate acetaldehydetransferase (decarboxylating), EC 1.2.4.1, 2.2.1.6, 4.1.1.1
   H(+) + H(+) + pyruvate + Thiamine diphosphate ⇌ CO(2) + 2-Hydroxyethyl-ThPP  (intracellular)
   Genes: aceE or ilvB or ilvN or lpdA or B186_RS00750
   KEGG R00014

2. R03270, EC 1.2.4.1
   H(+) + [Dihydrolipoyllysine-residue acetyltransferase] S-acetyldihydrolipoyllysine + Thiamine diphosphate ⇌ 2-Hydroxyethyl-ThPP + Enzyme N6-(lipoyl)lysine  (intracellular)
   Genes: aceE or lpdA or B186_RS00750
   KEGG R03270

3. enzyme N6-(dihydrolipoyl)lysine:NAD+ oxidoreductase, EC 1.8.1.4
   H(+) + NADH(2-) + Enzyme N6-(lipoyl)lysine ⇌ dihydrolipoylprotein + NAD(+)  (intracellular)
   Genes: lpdA or B186_RS00600 or odhB or B186_RS00750 or aceE
   KEGG R07618

4. acetyl-CoA:enzyme N6-(dihydrolipoyl)lysine S-acetyltransferase, EC 2.3.1.12
   dihydrolipoylprotein + acetyl-CoA(4-) ⇌ CoA + [Dihydrolipoyllysine-residue acetyltransferase] S-acetyldihydrolipoyllysine  (intracellular)
   Genes: B186_RS00750 or lpdA or aceE
   KEGG R02569

5. succinyl-CoA:enzyme N6-(dihydrolipoyl)lysine S-succinyltransferase, EC 2.3.1.61
   dihydrolipoylprotein + succinyl-CoA(5-) ⇌ CoA + [Dihydrolipoyllysine-residue succinyltransferase] S-succinyldihydrolipoyllysine  (intracellular)
   Genes: odhB or B186_RS00600 or lpdA
   KEGG R02570

6. R03316, EC 1.2.4.2
   [Dihydrolipoyllysine-residue succinyltransferase] S-succinyldihydrolipoyllysine + Thiamine diphosphate ⇌ 3-Carboxy-1-hydroxypropyl-ThPP + Enzyme N6-(lipoyl)lysine  (intracellular)
   Genes: B186_RS00600 or odhB or lpdA
   KEGG R03316

7. R00621, EC 1.2.4.2
   2 H(+) + 2-oxoglutarate + Thiamine diphosphate ⇌ CO(2) + 3-Carboxy-1-hydroxypropyl-ThPP  (intracellular)
   Genes: B186_RS00600 or odhB or lpdA
   KEGG R00621

8. pyruvate:ferredoxin 2-oxidoreductase (CoA-acetylating), EC 1.2.7.-, 1.2.7.1
   H(+) + CO(2) + reduced ferredoxin + acetyl-CoA(4-) ⇌ CoA + oxidized ferredoxin + pyruvate  (intracellular)
   Genes: lpdA or B186_RS00750 or aceE
   KEGG R01196

9. 2-oxoglutarate:ferredoxin oxidoreductase (decarboxylating), EC 1.2.7.3
   2 H(+) + CO(2) + 2 reduced ferredoxin + succinyl-CoA(5-) ⇌ CoA + 2 oxidized ferredoxin + 2-oxoglutarate  (intracellular)
   Genes: B186_RS00600 or odhB or lpdA
   KEGG R01197